One subsystem of Lahtvee2016 - Automatically generated model for S. cerevisiae - temp33_2 (BioModels MODEL1511100023), a genome-scale metabolic model of Saccharomyces cerevisiae: 6 reactions.

- S-adenosyl-L-methionine + homocysteine → S-adenosyl-L-homocysteine + L-methionine in the cytosol. Homocysteine S-methyltransferase 1 (EC 2.1.1.10), no gene assigned.
- oxaloacetate + L-glutamate ⇌ L-aspartate + 2-oxoglutarate in the mitochondria. Aspartate aminotransferase, mitochondrial (EC 2.6.1.1), no gene assigned.
- CoA + O-acetylcarnitine → acetyl-CoA + carnitinium in the mitochondria. Putative mitochondrial carnitine O-acetyltransferase (EC 2.3.1.7), no gene assigned.
- oxaloacetate + L-glutamate ⇌ L-aspartate + 2-oxoglutarate in the cytosol. Aspartate aminotransferase, cytoplasmic (EC 2.6.1.1), no gene assigned.
- pyruvate + L-glutamate ⇌ L-alanine + 2-oxoglutarate in the cytosol. Probable alanine aminotransferase (EC 2.6.1.2), no gene assigned.
- ATP + L-aspartate + L-glutamine + H2O → AMP + L-asparagine + L-glutamate + diphosphate in the cytosol. Asparagine synthetase [glutamine-hydrolyzing] 1 (EC 6.3.5.4), no gene assigned.

Subsystem: Alanine and aspartate metabolism